One subsystem of AGORA 1.03 Providencia rustigianii DSM 4541, a genome-scale metabolic model of Providencia rustigianii DSM 4541: 6 reactions and 10 genes.

reaction | equation | compartment | EC | gene rule | PMID
N-acetylglutamate synthase | Acetyl-CoA + L-glutamate(1-) → N-acetyl-L-glutamate(2-) + CoA + H+ | cytosol | 2.3.1.1 | 500637.6.peg.1044 or 500637.6.peg.5308 | -
Acetylornithine deacetylase, reversible | N(2)-acetyl-L-ornithine + H2O ⇌ acetate + Ornithine | cytosol | - | 500637.6.peg.474 and 500637.6.peg.7147 | -
ornithine carbamoyltransferase | Carbamoyl phosphate + Ornithine ⇌ L-citrulline + H+ + phosphate | cytosol | 2.1.3.3 | 500637.6.peg.4756 or 500637.6.peg.676 | -
Ornithine Decarboxylase | H+ + Ornithine → CO2 + Putrescine | cytosol | 4.1.1.17 | 500637.6.peg.2554 or 500637.6.peg.6834 | -
N-acetyl-g-glutamyl-phosphate reductase | 2-acetamido-5-oxopentanoate + NADP+ + phosphate ⇌ N-acetyl-L-gamma-glutamyl phosphate(3-) + H+ + NADPH | cytosol | 1.2.1.38 | 500637.6.peg.473 or 500637.6.peg.7146 | -
L-Glutamate 5-Semialdehyde Dehydratase (Spontaneous) | L-Glutamate 5-semialdehyde → 1-Pyrroline-5-carboxylate + H2O + H+ | cytosol | - | - | -

Genes: 500637.6.peg.1044, 500637.6.peg.5308, 500637.6.peg.474, 500637.6.peg.7147, 500637.6.peg.473, 500637.6.peg.7146, 500637.6.peg.4756, 500637.6.peg.676, 500637.6.peg.2554, 500637.6.peg.6834

Subsystem: Urea cycle